Transport, Outer Membrane in an organism or community that the file does not name
Subsystem of SRR9220028.asm1 (Gibbons-Lab/2021_microbiome_course_data), a genome-scale metabolic model of an organism or community that the file does not name. It holds 11 reactions.
The model file names no subsystems; reactions are grouped by the subsystem or pathway that their identifiers have in BiGG, VMH, KEGG or MetaCyc, so a group may be only a fragment of its pathway.

- 1,4-alpha-D-glucan [extracellular space] => 1,4-alpha-D-glucan [periplasm]. 1,4-alpha-D-glucan transport via diffusion (extracellular to periplasm) irreversible (EC 2.4.1.161), no gene assigned.
- 5-Aminopentanoate [extracellular space] <=> 5-Aminopentanoate [periplasm]. D amino valeric acid transport via diffusion  extracellular to periplasm, no gene assigned.
- Cellulose (n=4 repeating units) [periplasm] => Cellulose (n=4 repeating units) [extracellular space]. Cellulose export system, no gene assigned.
- Fe(III)dicitrate [extracellular space] + H+ [periplasm] => Fe(III)dicitrate [periplasm] + H+ [cytosol]. Ferric-dicitrate transport via ton system (extracellular), no gene assigned.
- Fe-enterobactin [extracellular space] + H+ [periplasm] => Fe-enterobactin [periplasm] + H+ [cytosol]. Fe-enterobactin transport via ton system (extracellular), no gene assigned.
- Hexadecanoate (n-C16:0) [extracellular space] => Hexadecanoate (n-C16:0) [periplasm]. Hexadecanoate transport via facilitated irreversible diffusion (extracellular to periplasm), no gene assigned.
- Maltose [extracellular space] => Maltose [periplasm]. MaltoseMaltotriose transport via diffusion (extracellular to periplasm) irreversible, no gene assigned.
- Octadecanoate (n-C18:0) [extracellular space] => Octadecanoate (n-C18:0) [periplasm]. Octadecanoate transport via facilitated irreversible diffusion (extracellular to periplasm), no gene assigned.
- Octadecenoate (n-C18:1) [extracellular space] => Octadecenoate (n-C18:1) [periplasm]. Octadecenoate (n-C18:1) transport via facilitated irreversible diffusion (extracellular to periplasm), no gene assigned.
- H+ [periplasm] + Salmochelin-S4-Fe-III [extracellular space] => H+ [cytosol] + Salmochelin-S4-Fe-III [periplasm]. Salmochelin S4 Fe III transport via ton system extracellular, no gene assigned.
- Tetradecanoate (n-C14:0) [extracellular space] => Tetradecanoate (n-C14:0) [periplasm]. Tetradecanoate transport via facilitated irreversible diffusion (extracellular to periplasm), no gene assigned.